R Group Synthesis in Homo sapiens
Subsystem of recon (ImNotaGit/MTA), a genome-scale metabolic model of Homo sapiens. It holds 50 reactions.

1. R group coenzyme a ligase (ARTCOAL1)
   R total + Coenzyme A ⇌ R total Coenzyme A  (cytosol)

2. R group to palmitate conversion (ARTPLM1)
   R total Coenzyme A ⇌ Palmitoyl-CoA (n-C16:0CoA)  (cytosol)

3. R group to palmitate conversion (ARTPLM2)
   R total 2 coenzyme A ⇌ Palmitoyl-CoA (n-C16:0CoA)  (cytosol)

4. R group artificial flux (ARTFR11)
   Palmitoyl-CoA (n-C16:0CoA) → R group 1 Coenzyme A homo sapiens  (cytosol)

5. R total flux (RTOT1)
   R group 1 Coenzyme A homo sapiens → R total Coenzyme A  (cytosol)

6. R total flux 3 position (RTOT_3)
   R group 1 Coenzyme A homo sapiens + R group 2 Coenzyme A homo sapiens → 2 R total 3 Coenzyme A  (cytosol)

7. R group coenzyme a ligase (ARTCOAL3)
   R total 3 position + Coenzyme A ⇌ R total 3 Coenzyme A  (cytosol)

8. R group to palmitate conversion (ARTPLM3)
   R total 3 Coenzyme A ⇌ Palmitoyl-CoA (n-C16:0CoA)  (cytosol)

9. R group to palmitate conversion (ARTPLM1m)
   R total Coenzyme A ⇌ Palmitoyl-CoA (n-C16:0CoA)  (mitochondrion)

10. R group to palmitate conversion (ARTPLM3m)
   R total 3 Coenzyme A ⇌ Palmitoyl-CoA (n-C16:0CoA)  (mitochondrion)

11. R group to palmitate conversion (ARTPLM2m)
   R total 2 coenzyme A ⇌ Palmitoyl-CoA (n-C16:0CoA)  (mitochondrion)

12. R group artificial flux (ARTFR210)
   Flavin adenine dinucleotide reduced [mitochondrion] + H+ [mitochondrion] + linoleic coenzyme A [cytosol] + Nicotinamide adenine dinucleotide phosphate - reduced [mitochondrion] → 1.125 R group 2 Coenzyme A homo sapiens [cytosol] + Flavin adenine dinucleotide oxidized [mitochondrion] + Nicotinamide adenine dinucleotide phosphate [mitochondrion]

13. R total flux 2 position (RTOT_2)
   R group 2 Coenzyme A homo sapiens + R group 4 Coenzyme A homo sapiens → 2 R total 2 coenzyme A  (cytosol)

14. R group coenzyme a ligase (ARTCOAL2)
   R total 2 position + Coenzyme A ⇌ R total 2 coenzyme A  (cytosol)

15. R total flux (RTOT2)
   R group 2 Coenzyme A homo sapiens → R total Coenzyme A  (cytosol)

16. R group artificial flux (ARTFR31)
   Stearoyl-CoA (n-C18:0CoA) → 1.125 R group 3 Coenzyme A homo sapiens  (cytosol)

17. R total flux (RTOT3)
   R group 3 Coenzyme A homo sapiens → R total Coenzyme A  (cytosol)

18. R group artificial flux (C16:1) (ARTFR12)
   Flavin adenine dinucleotide reduced [mitochondrion] + Hexadecenoyl-CoA (n-C16:1CoA) [cytosol] → R group 1 Coenzyme A homo sapiens [cytosol] + Flavin adenine dinucleotide oxidized [mitochondrion]

19. R group artificial flux (ARTFR43)
   Flavin adenine dinucleotide reduced [mitochondrion] + vaccenyl coenzyme A [cytosol] → 1.125 R group 4 Coenzyme A homo sapiens [cytosol] + Flavin adenine dinucleotide oxidized [mitochondrion]

20. R total flux (RTOT4)
   R group 4 Coenzyme A homo sapiens → R total Coenzyme A  (cytosol)

21. R group artificial flux (C18:3, n-3) (ARTFR202)
   2 Flavin adenine dinucleotide reduced [mitochondrion] + H+ [mitochondrion] + alpha-Linolenoyl-CoA [cytosol] + Nicotinamide adenine dinucleotide phosphate - reduced [mitochondrion] → 1.125 R group 2 Coenzyme A homo sapiens [cytosol] + 2 Flavin adenine dinucleotide oxidized [mitochondrion] + Nicotinamide adenine dinucleotide phosphate [mitochondrion]

22. R group artificial flux (ARTFR55)
   3 Flavin adenine dinucleotide reduced [mitochondrion] + 2 H+ [mitochondrion] + 2 Nicotinamide adenine dinucleotide phosphate - reduced [mitochondrion] + tetracosapentaenoyl coenzyme A, n-3 [cytosol] → 1.5 R group 5 Coenzyme A homo sapiens [cytosol] + 3 Flavin adenine dinucleotide oxidized [mitochondrion] + 2 Nicotinamide adenine dinucleotide phosphate [mitochondrion]

23. R total flux (RTOT5)
   R group 5 Coenzyme A homo sapiens → R total Coenzyme A  (cytosol)

24. R group artificial flux (ARTFR209)
   adrenyl coenzyme A [cytosol] + 2 Flavin adenine dinucleotide reduced [mitochondrion] + 2 H+ [mitochondrion] + 2 Nicotinamide adenine dinucleotide phosphate - reduced [mitochondrion] → 1.375 R group 2 Coenzyme A homo sapiens [cytosol] + 2 Flavin adenine dinucleotide oxidized [mitochondrion] + 2 Nicotinamide adenine dinucleotide phosphate [mitochondrion]

25. R group artificial flux (ARTFR53)
   eicosatetranoyl coenzyme A [cytosol] + 2 Flavin adenine dinucleotide reduced [mitochondrion] + 2 H+ [mitochondrion] + 2 Nicotinamide adenine dinucleotide phosphate - reduced [mitochondrion] → 1.25 R group 5 Coenzyme A homo sapiens [cytosol] + 2 Flavin adenine dinucleotide oxidized [mitochondrion] + 2 Nicotinamide adenine dinucleotide phosphate [mitochondrion]

26. R group artificial flux (ARTFR61)
   Flavin adenine dinucleotide reduced [mitochondrion] + trans-Hexadec-2-enoyl-CoA [cytosol] → R group 6 Coenzyme A homo sapiens [cytosol] + Flavin adenine dinucleotide oxidized [mitochondrion]

27. R total flux (RTOT6)
   R group 6 Coenzyme A homo sapiens → R total Coenzyme A  (cytosol)

28. R group artificial flux (ARTFR33)
   Flavin adenine dinucleotide reduced [mitochondrion] + vaccenyl coenzyme A [cytosol] → 1.125 R group 3 Coenzyme A homo sapiens [cytosol] + Flavin adenine dinucleotide oxidized [mitochondrion]

29. R group artificial flux (ARTFR45)
   Flavin adenine dinucleotide reduced [mitochondrion] + nervonyl coenzyme A [cytosol] → 1.5 R group 4 Coenzyme A homo sapiens [cytosol] + Flavin adenine dinucleotide oxidized [mitochondrion]

30. R group artificial flux (ARTFR34)
   2 Flavin adenine dinucleotide reduced [mitochondrion] + linoelaidyl coenzyme A [cytosol] → 1.125 R group 3 Coenzyme A homo sapiens [cytosol] + 2 Flavin adenine dinucleotide oxidized [mitochondrion]

31. R group artificial flux (ARTFR203)
   2 Flavin adenine dinucleotide reduced [mitochondrion] + H+ [mitochondrion] + gamma-linolenoyl-CoA [cytosol] + Nicotinamide adenine dinucleotide phosphate - reduced [mitochondrion] → 1.125 R group 2 Coenzyme A homo sapiens [cytosol] + 2 Flavin adenine dinucleotide oxidized [mitochondrion] + Nicotinamide adenine dinucleotide phosphate [mitochondrion]

32. R group artificial flux (ARTFR208)
   3 Flavin adenine dinucleotide reduced [mitochondrion] + 2 H+ [mitochondrion] + 2 Nicotinamide adenine dinucleotide phosphate - reduced [mitochondrion] + timnodonyl coenzyme A [cytosol] → 1.25 R group 2 Coenzyme A homo sapiens [cytosol] + 3 Flavin adenine dinucleotide oxidized [mitochondrion] + 2 Nicotinamide adenine dinucleotide phosphate [mitochondrion]

33. R group artificial flux (ARTFR52)
   Hexacosanoyl-CoA (n-C26:0CoA) → 1.625 R group 5 Coenzyme A homo sapiens  (cytosol)

34. R group artificial flux (ARTFR206)
   C20:4-CoA [cytosol] + 2 Flavin adenine dinucleotide reduced [mitochondrion] + 2 H+ [mitochondrion] + 2 Nicotinamide adenine dinucleotide phosphate - reduced [mitochondrion] → 1.25 R group 2 Coenzyme A homo sapiens [cytosol] + 2 Flavin adenine dinucleotide oxidized [mitochondrion] + 2 Nicotinamide adenine dinucleotide phosphate [mitochondrion]

35. R group artificial flux (ARTFR54)
   3 Flavin adenine dinucleotide reduced [mitochondrion] + 2 H+ [mitochondrion] + 2 Nicotinamide adenine dinucleotide phosphate - reduced [mitochondrion] + tetracosapentaenoyl coenzyme A, n-6 [cytosol] → 1.5 R group 5 Coenzyme A homo sapiens [cytosol] + 3 Flavin adenine dinucleotide oxidized [mitochondrion] + 2 Nicotinamide adenine dinucleotide phosphate [mitochondrion]

36. R group artificial flux (ARTFR51)
   lignocericyl coenzyme A → 1.5 R group 5 Coenzyme A homo sapiens  (cytosol)

37. R group artificial flux (ARTFR207)
   arachidyl coenzyme A → 1.25 R group 2 Coenzyme A homo sapiens  (cytosol)

38. R group artificial flux (ARTFR42)
   Flavin adenine dinucleotide reduced [mitochondrion] + Octadecenoyl-CoA (n-C18:1CoA) [cytosol] → 1.125 R group 4 Coenzyme A homo sapiens [cytosol] + Flavin adenine dinucleotide oxidized [mitochondrion]

39. R group artificial flux (ARTFR213)
   cervonyl coenzyme A [cytosol] + 3 Flavin adenine dinucleotide reduced [mitochondrion] + 3 H+ [mitochondrion] + 3 Nicotinamide adenine dinucleotide phosphate - reduced [mitochondrion] → 1.375 R group 2 Coenzyme A homo sapiens [cytosol] + 3 Flavin adenine dinucleotide oxidized [mitochondrion] + 3 Nicotinamide adenine dinucleotide phosphate [mitochondrion]

40. R group artificial flux (ARTFR205)
   dihomo-gamma-linolenyl coenzyme A [cytosol] + 2 Flavin adenine dinucleotide reduced [mitochondrion] + H+ [mitochondrion] + Nicotinamide adenine dinucleotide phosphate - reduced [mitochondrion] → 1.25 R group 2 Coenzyme A homo sapiens [cytosol] + 2 Flavin adenine dinucleotide oxidized [mitochondrion] + Nicotinamide adenine dinucleotide phosphate [mitochondrion]

41. R group artificial flux (ARTFR44)
   2 Flavin adenine dinucleotide reduced [mitochondrion] + linoelaidyl coenzyme A [cytosol] → 1.125 R group 4 Coenzyme A homo sapiens [cytosol] + 2 Flavin adenine dinucleotide oxidized [mitochondrion]

42. R group artificial flux (ARTFR13)
   Tetradecanoyl-CoA (n-C14:0CoA) → 0.875 R group 1 Coenzyme A homo sapiens  (cytosol)

43. R group artificial flux (ARTFR32)
   Flavin adenine dinucleotide reduced [mitochondrion] + Octadecenoyl-CoA (n-C18:1CoA) [cytosol] → 1.125 R group 3 Coenzyme A homo sapiens [cytosol] + Flavin adenine dinucleotide oxidized [mitochondrion]

44. R group artificial flux (ARTFR204)
   2 Flavin adenine dinucleotide reduced [mitochondrion] + 2 H+ [mitochondrion] + 2 Nicotinamide adenine dinucleotide phosphate - reduced [mitochondrion] + stearidonyl coenzyme A [cytosol] → 1.125 R group 2 Coenzyme A homo sapiens [cytosol] + 2 Flavin adenine dinucleotide oxidized [mitochondrion] + 2 Nicotinamide adenine dinucleotide phosphate [mitochondrion]

45. R group artificial flux (ARTFR57)
   3 Flavin adenine dinucleotide reduced [mitochondrion] + 3 H+ [mitochondrion] + 3 Nicotinamide adenine dinucleotide phosphate - reduced [mitochondrion] + tetracosahexaenoyl coenzyme A [cytosol] → 1.5 R group 5 Coenzyme A homo sapiens [cytosol] + 3 Flavin adenine dinucleotide oxidized [mitochondrion] + 3 Nicotinamide adenine dinucleotide phosphate [mitochondrion]

46. R group artificial flux (ARTFR46)
   Flavin adenine dinucleotide reduced [mitochondrion] + trans-Octadec-2-enoyl-CoA [cytosol] → 1.125 R group 4 Coenzyme A homo sapiens [cytosol] + Flavin adenine dinucleotide oxidized [mitochondrion]

47. R group artificial flux (ARTFR41)
   Flavin adenine dinucleotide reduced [mitochondrion] + Hexadecenoyl-CoA (n-C16:1CoA) [cytosol] → R group 4 Coenzyme A homo sapiens [cytosol] + Flavin adenine dinucleotide oxidized [mitochondrion]

48. R group artificial flux (ARTFR212)
   docosa-4,7,10,13,16-pentaenoyl coenzyme A [cytosol] + 3 Flavin adenine dinucleotide reduced [mitochondrion] + 2 H+ [mitochondrion] + 2 Nicotinamide adenine dinucleotide phosphate - reduced [mitochondrion] → 1.375 R group 2 Coenzyme A homo sapiens [cytosol] + 3 Flavin adenine dinucleotide oxidized [mitochondrion] + 2 Nicotinamide adenine dinucleotide phosphate [mitochondrion]

49. R group artificial flux (ARTFR56)
   2 Flavin adenine dinucleotide reduced [mitochondrion] + 2 H+ [mitochondrion] + 2 Nicotinamide adenine dinucleotide phosphate - reduced [mitochondrion] + tetracosatetraenoyl coenzyme A [cytosol] → 1.5 R group 5 Coenzyme A homo sapiens [cytosol] + 2 Flavin adenine dinucleotide oxidized [mitochondrion] + 2 Nicotinamide adenine dinucleotide phosphate [mitochondrion]

50. R group artificial flux (ARTFR211)
   clupanodonyl CoA [cytosol] + 3 Flavin adenine dinucleotide reduced [mitochondrion] + 2 H+ [mitochondrion] + 2 Nicotinamide adenine dinucleotide phosphate - reduced [mitochondrion] → 1.375 R group 2 Coenzyme A homo sapiens [cytosol] + 3 Flavin adenine dinucleotide oxidized [mitochondrion] + 2 Nicotinamide adenine dinucleotide phosphate [mitochondrion]